AGORA2 Escherichia coli PA2: genome-scale metabolic model of Escherichia coli PA2 (version 2.01)
AGORA2 reconstructs the metabolism of human-associated microbes: drafts from KBase/ModelSEED refined with the DEMETER pipeline (Heinken et al. 2023, PMID 36658342).

The model has 3144 reactions, 2579 metabolites and 904 genes. Metabolites by compartment: cytosol 1483, extracellular space 548, periplasm 548.

Subsystems (reactions, genes):
- Transport, periplasmatic: 1129, 0
- Exchange/demand reaction: 570, 105
- Glycerophospholipid metabolism: 190, 31
- Drug metabolism: 184, 5
- Fatty acid synthesis: 126, 10
- Nucleotide interconversion: 77, 47
- Arginine and proline metabolism: 36, 36
- Cell wall biosynthesis: 36, 22
- Reactions with no subsystem: 36, 14
- Glycolysis/gluconeogenesis: 33, 42
- Lipopolysaccharide biosynthesis: 30, 22
- Valine, leucine, and isoleucine metabolism: 29, 28
- Ubiquinone and other terpenoid-quinone biosynthesis: 27, 17
- Phenylalanine metabolism: 25, 24
- Pentose phosphate pathway: 25, 20
- Pyruvate metabolism: 24, 35
- Folate metabolism: 24, 19
- Citric acid cycle: 23, 31
- Pyrimidine synthesis: 23, 17
- Methionine and cysteine metabolism: 20, 22
- Vitamin B12 metabolism: 20, 13
- Starch and sucrose metabolism: 20, 14
- Glycine, serine, alanine, and threonine metabolism: 20, 23
- Fructose and mannose metabolism: 19, 23
- Peptide metabolism: 18, 9
- NAD metabolism: 18, 16
- Biotin metabolism: 17, 9
- Terpenoid backbone biosynthesis: 16, 9
- Lysine metabolism: 15, 12
- Vitamin B6 metabolism: 14, 15
- Purine catabolism: 14, 15
- Pentose and glucuronate interconversions: 14, 14
- Thiamine metabolism: 14, 14
- Vitamin B2 metabolism: 14, 13
- Aminosugar metabolism: 13, 13
- Purine synthesis: 13, 11
- Histidine metabolism: 13, 10
- Glyoxylate and dicarboxylate metabolism: 13, 20
- CoA synthesis: 12, 11
- Pyrimidine catabolism: 12, 7
- Propanoate metabolism: 11, 13
- Tryptophan metabolism: 11, 12
- Glutamate metabolism: 10, 18
- Fatty acid oxidation: 10, 10
- Alanine and aspartate metabolism: 10, 12
- Heme synthesis: 9, 8
- Butanoate metabolism: 8, 7
- Glutathione metabolism: 8, 14
- Galactose metabolism: 8, 9
- Urea cycle: 7, 10
- Sulfur metabolism: 7, 9
- Ascorbate and aldarate metabolism: 6, 4
- Nitrogen metabolism: 6, 3
- Tyrosine metabolism: 5, 6
- Unassigned: 5, 3
- Nucleotide salvage pathway: 4, 4
- Others: 4, 4
- Cholesterol metabolism: 4, 3
- Bile acid metabolism: 3, 0
- Tetrahydrobiopterin metabolism: 3, 2
- Plant polysaccharide degradation: 3, 1
- Inositol phosphate metabolism: 3, 1
- ROS detoxification: 3, 8
- Aminobenzoate degradation: 2, 2
- Beta-alanine metabolism: 2, 2
- Biosynthesis of siderophore group nonribosomal peptides: 2, 2
- Nucleotide sugar metabolism: 2, 2
- tRNA Charging: 2, 2
- Carbon fixation pathways in prokaryotes: 1, 2
- Benzoate degradation: 1, 0
- Transport, extracellular: 1, 0
- Heparan sulfate degradation: 1, 2
- Miscellaneous: 1, 2
- Squalene and cholesterol synthesis: 1, 1
- Oxidative phosphorylation: 1, 1
- Lipoate metabolism: 1, 1
- Selenoamino acid metabolism: 1, 1
- Naphthalene degradation: 1, 1